De Novo Triacylglycerol Biosynthesis TG(21:0/12:0/i-24:0) (SMP0109453, PW110496)

Organism: Bos taurus
Category: Metabolic

Description:
A triglyceride (TG, triacylglycerol, TAG, or triacylglyceride) is an ester derived from glycerol and three fatty acids. Triglycerides are the main constituents of body fat in humans and other animals, as well as vegetable fat. They are also present in the blood to enable the bidirectional transference of adipose fat and blood glucose from the liver, and are a major component of human skin oils (Wikipedia). De novo biosynthesis of triglycerides is also known as the phosphatidic acid pathway, and it is mainly associated with the liver and adipose tissue. All membrane-localized enzymes are coloured dark green in the image. First, dihydroxyacetone phosphate (or glycerone phosphate) from glycolysis is used by the cytosolic enzyme glycerol-3-phosphate dehydrogenase [NAD(+)] to synthesize sn-glycerol 3-phosphate. Second, the mitochondrial outer membrane enzyme glycerol-3-phosphate acyltransferase esterifies an acyl-group to the sn-1 position of sn-glycerol 3-phosphate to form 1-acyl-sn-glycerol 3-phosphate (lysophosphatidic acid or LPA). The next three steps are localized to the endoplasmic reticulum membrane. The enzyme 1-acyl-sn-glycerol-3-phosphate acyltransferase converts LPA into phosphatidic acid (1,2-diacyl-sn-glycerol 3-phosphate) by esterifying an acyl-group to the sn-2 position of the glycerol backbone. Next, magnesium-dependent phosphatidate phosphatase catalyzes the conversion of phosphatidic acid into diacylglycerol. Last, the enzyme diacylglycerol O-acyltransferase synthesizes triacylglycerol from diacylglycerol and a fatty acyl-CoA.

Proteins:
Glycerol-3-phosphate dehydrogenase [NAD(+)], cytoplasmic (GPD1, Q5EA88); Dihydroxyacetone phosphate acyltransferase (GNPAT, A4IF87); Lipin 1 (LPIN1, E1BPE8); Diacylglycerol O-acyltransferase 1 (DGAT1, Q8MK44); 1-acyl-sn-glycerol-3-phosphate acyltransferase alpha (AGPAT1, Q95JH2)

Metabolites:
Coenzyme A; DG(21:0/12:0/0:0); Dihydroxyacetone phosphate; Glycerol 3-phosphate; Heneicosanoyl-CoA; Hydrogen Ion; Isotetracosanoyl-CoA; LPA(21:0/0:0); Lauroyl-CoA; NAD; NADH; PA(21:0/12:0); Phosphate; TG(21:0/12:0/i-24:0); Water

Reactions and transport:
1. NADH + Dihydroxyacetone phosphate + Hydrogen Ion => NAD + Glycerol 3-phosphate; catalyst: Glycerol-3-phosphate dehydrogenase [NAD(+)], cytoplasmic (GPD1)
2. Heneicosanoyl-CoA + Glycerol 3-phosphate => Coenzyme A + LPA(21:0/0:0); catalyst: Dihydroxyacetone phosphate acyltransferase (GNPAT)
3. Transport: LPA(21:0/0:0) [Mitochondrial Outer Membrane] => LPA(21:0/0:0) [Endoplasmic Reticulum Membrane]
4. LPA(21:0/0:0) + Lauroyl-CoA => Coenzyme A + PA(21:0/12:0); catalyst: 1-acyl-sn-glycerol-3-phosphate acyltransferase alpha (AGPAT1)
5. Water + PA(21:0/12:0) => DG(21:0/12:0/0:0) + Phosphate; catalyst: Lipin 1 (LPIN1)
6. Isotetracosanoyl-CoA + DG(21:0/12:0/0:0) => Coenzyme A + TG(21:0/12:0/i-24:0); catalyst: Diacylglycerol O-acyltransferase 1 (DGAT1)

Linked pathways:
Glycolysis via Dihydroxyacetone phosphate